One subsystem of AGORA2 Escherichia coli P0299917 6, a genome-scale metabolic model of Escherichia coli P0299917 6, version 2.01: 9 reactions and 8 genes.

1. Ferrochelatase, Cytosol
   Fe2+ + Protoporphyrin -> 2 H+ + Protoheme  (cytosol)
   Genes: ECP02999176_RS02715
   MetaNetX MNXR70157

2. Heme O synthase, EC 2.5.1.-
   Farnesyl diphosphate + H2O + Protoheme -> Heme O + Diphosphate  (cytosol)
   Genes: ECP02999176_RS02475
   MetaNetX MNXR83103

3. glutamate-1-semialdehyde aminotransferase, EC 5.4.3.8
   L-Glutamate 1-semialdehyde <-> 5-Amino-4-oxopentanoate  (cytosol)
   Genes: ECP02999176_RS00765
   MetaNetX MNXR2422

4. Porphobilinogen Synthase, EC 4.2.1.24
   2 5-Amino-4-oxopentanoate -> 2 H2O + H+ + Porphobilinogen  (cytosol)
   Genes: ECP02999176_RS02120
   Rhea 24067; KEGG R00036; MetaNetX MNXR103095

5. Hydroxymethylbilane Synthase, EC 2.5.1.61, 4.3.1.8
   H2O + 4 Porphobilinogen -> Hydroxymethylbilane + 4 Ammonium  (cytosol)
   Genes: ECP02999176_RS21260
   Rhea 13188; KEGG R00084; MetaNetX MNXR100658

6. Uroporphyrinogen-Iii Synthase, EC 4.2.1.75
   Hydroxymethylbilane -> H2O + Uroporphyrinogen III  (cytosol)
   Genes: ECP02999176_RS21255
   KEGG R03165; MetaNetX MNXR105139

7. Uroporphyrinogen Decarboxylase (Uroporphyrinogen Iii), EC 4.1.1.37
   4 H+ + Uroporphyrinogen III -> 4 CO2 + Coproporphyrinogen III  (cytosol)
   Genes: ECP02999176_RS22340
   KEGG R03197; MetaNetX MNXR105140

8. Coproporphyrinogen Oxidase (O2 Required), EC 1.3.3.3
   Coproporphyrinogen III + 2 H+ + O2 -> 2 CO2 + 2 H2O + Protoporphyrinogen IX  (cytosol)
   Genes: ECP02999176_RS13860
   Rhea 18260; KEGG R03220; MetaNetX MNXR96880

9. uroporphyrinogen decarboxylase (uroporphyrinogen I), EC 4.1.1.37
   UroporphyrinogenI + 4 H+ -> 4 CO2 + Coproporphyrinogen I  (cytosol)
   Genes: ECP02999176_RS22340
   MetaNetX MNXR5289

Genes: ECP02999176_RS13860, ECP02999176_RS02715, ECP02999176_RS00765, ECP02999176_RS02475, ECP02999176_RS21260, ECP02999176_RS02120, ECP02999176_RS21255, ECP02999176_RS22340

Subsystem: Heme synthesis